A KEGG organism pathway
Organism: Shewanella sp. H8 (Prokaryotes > Bacteria > other Gammaproteobacteria > Shewanella)
Projected from a reference pathway through KEGG orthologs, so not all of it need apply to this organism.

Reaction sequence 1:
(1) Choline => Betaine aldehyde. Choline + Acceptor <=> Betaine aldehyde + Reduced acceptor (R01025, EC 1.1.99.1). Catalysed by choline dehydrogenase: betA (ABIS04_09760).
(2) Betaine aldehyde => Betaine. Betaine aldehyde + NAD+ + H2O <=> Betaine + NADH + 2 H+ (R02565, EC 1.2.1.8). Catalysed by betaine-aldehyde dehydrogenase: betB (ABIS04_09755). Alternatively: Betaine aldehyde + NADP+ + H2O <=> Betaine + NADPH + 2 H+ (R02566, EC 1.2.1.8). Catalysed by betaine-aldehyde dehydrogenase: betB.

Reaction sequence 2 (genes listed for only part of it):
(1) Tetrahydrofolate <=> 5,10-Methylenetetrahydrofolate. 5,10-Methylenetetrahydrofolate + Glycine + H2O <=> Tetrahydrofolate + L-Serine (R00945, EC 2.1.2.1). Catalysed by glycine hydroxymethyltransferase: glyA (ABIS04_14050).
(2) 5,10-Methylenetetrahydrofolate <=> 5,10-Methenyltetrahydrofolate. 5,10-Methylenetetrahydrofolate + NADP+ <=> 5,10-Methenyltetrahydrofolate + NADPH (R01220, EC 1.5.1.5). Catalysed by methylenetetrahydrofolate dehydrogenase (NADP+) / methenyltetrahydrofolate cyclohydrolase: folD (ABIS04_06530).
(3) 5,10-Methenyltetrahydrofolate <=> 10-Formyltetrahydrofolate. 5,10-Methenyltetrahydrofolate + H2O <=> 10-Formyltetrahydrofolate + H+ (R01655, EC 3.5.4.9). Catalysed by methylenetetrahydrofolate dehydrogenase (NADP+) / methenyltetrahydrofolate cyclohydrolase: folD.
(4) 10-Formyltetrahydrofolate <=> Tetrahydrofolate. Reaction R00943. No gene is listed for this step.

Further reactions:
L-Methionine => S-Adenosyl-L-methionine. Orthophosphate + Diphosphate + S-Adenosyl-L-methionine <=> ATP + L-Methionine + H2O (R00177, EC 2.5.1.6). Catalysed by S-adenosylmethionine synthetase: metK (ABIS04_15500).
5-Methyltetrahydrofolate <=> Tetrahydrofolate. 5-Methyltetrahydrofolate + L-Homocysteine <=> Tetrahydrofolate + L-Methionine (R00946, EC 2.1.1.13). Catalysed by 5-methyltetrahydrofolate--homocysteine methyltransferase: metH (ABIS04_14810).
Tetrahydrofolate <=> 5,10-Methylenetetrahydrofolate. [Protein]-S8-aminomethyldihydrolipoyllysine + Tetrahydrofolate <=> Dihydrolipoylprotein + 5,10-Methylenetetrahydrofolate + Ammonia (R04125, EC 2.1.2.10). Catalysed by glycine cleavage system T protein (aminomethyltransferase): gcvT (ABIS04_03470).
5,10-Methylenetetrahydrofolate <=> Dihydrofolate. dUMP + 5,10-Methylenetetrahydrofolate <=> Dihydrofolate + dTMP (R02101, EC 2.1.1.45). Catalysed by thymidylate synthase: ABIS04_04785.
Dihydrofolate <=> Tetrahydrofolate. Tetrahydrofolate + NAD+ <=> Dihydrofolate + NADH + H+ (R00936, EC 1.5.1.3). Catalysed by dihydrofolate reductase: folA (ABIS04_04120); dihydromonapterin reductase / dihydrofolate reductase: folM (ABIS04_03415).
Dihydrofolate <=> Tetrahydrofolate. Tetrahydrofolate + NADP+ <=> Dihydrofolate + NADPH + H+ (R00939, EC 1.5.1.3). Catalysed by dihydrofolate reductase: folA; dihydromonapterin reductase / dihydrofolate reductase: folM.
5,10-Methylenetetrahydrofolate => 5-Methyltetrahydrofolate. 5-Methyltetrahydrofolate + NAD+ <=> 5,10-Methylenetetrahydrofolate + NADH + H+ (R07168, EC 1.5.1.54). Catalysed by methylenetetrahydrofolate reductase (NADH): metF (ABIS04_16950).
5,10-Methenyltetrahydrofolate => Folinic acid. Folinic acid <=> 5,10-Methenyltetrahydrofolate + H2O (R02300, EC 2.1.2.10). Catalysed by glycine cleavage system T protein (aminomethyltransferase): gcvT.
Folinic acid => 5,10-Methenyltetrahydrofolate. ATP + Folinic acid + H+ <=> ADP + Orthophosphate + 5,10-Methenyltetrahydrofolate (R02301, EC 6.3.3.2). Catalysed by 5-formyltetrahydrofolate cyclo-ligase: ABIS04_03425.
5,10-Methenyltetrahydrofolate => Tetrahydrofolate. 5'-Phosphoribosylglycinamide + 5,10-Methenyltetrahydrofolate + H2O <=> 5'-Phosphoribosyl-N-formylglycinamide + Tetrahydrofolate (R04326, EC 2.1.2.2). Catalysed by phosphoribosylglycinamide formyltransferase 1: purN (ABIS04_11760).
10-Formyltetrahydrofolate => Tetrahydrofolate. 10-Formyltetrahydrofolate + H2O <=> Formate + Tetrahydrofolate (R00944, EC 3.5.1.10). Catalysed by formyltetrahydrofolate deformylase: purU (ABIS04_12750).
10-Formyltetrahydrofolate <=> Tetrahydrofolate. 10-Formyltetrahydrofolate + 5'-Phosphoribosylglycinamide <=> Tetrahydrofolate + 5'-Phosphoribosyl-N-formylglycinamide (R04325, EC 2.1.2.2). Catalysed by phosphoribosylglycinamide formyltransferase 1: purN.
10-Formyltetrahydrofolate <=> Tetrahydrofolate. 10-Formyltetrahydrofolate + 1-(5'-Phosphoribosyl)-5-amino-4-imidazolecarboxamide <=> Tetrahydrofolate + 1-(5'-Phosphoribosyl)-5-formamido-4-imidazolecarboxamide (R04560, EC 2.1.2.3). Catalysed by phosphoribosylaminoimidazolecarboxamide formyltransferase / IMP cyclohydrolase: purH (ABIS04_02365).
Folate => Tetrahydrofolate. Tetrahydrofolate + 2 NAD+ <=> Folate + 2 NADH + 2 H+ (R00937, EC 1.5.1.3). Catalysed by dihydrofolate reductase: folA.
Folate => Tetrahydrofolate. Tetrahydrofolate + 2 NADP+ <=> Folate + 2 NADPH + 2 H+ (R00940, EC 1.5.1.3). Catalysed by dihydrofolate reductase: folA.
Folate <=> Dihydrofolate. Dihydrofolate + NAD+ <=> Folate + NADH + H+ (R02235, EC 1.5.1.3). Catalysed by dihydrofolate reductase: folA.
Folate <=> Dihydrofolate. Dihydrofolate + NADP+ <=> Folate + NADPH + H+ (R02236, EC 1.5.1.3). Catalysed by dihydrofolate reductase: folA.

Other genes on the map:
gcvP (ABIS04_03480): (GenBank) aminomethyl-transferring glycine dehydrogenase [K00281; EC 1.4.4.2]
lpdA (ABIS04_18125): (GenBank) dihydrolipoyl dehydrogenase [K00382; EC 1.8.1.4]
gcvH (ABIS04_03475): (GenBank) glycine cleavage system protein GcvH [K02437]

The pathway described above: One carbon pool by folate - Shewanella sp. H8
KEGG pathway sheh00670
Class: Metabolism > Metabolism of cofactors and vitamins

Modules complete in this genome:
Tetrahydrofolate biosynthesis, GTP => THF (M00126)
Betaine biosynthesis, choline => betaine (M00555)
Glycine cleavage system (M00621)
